pyrimidine deoxyribonucleotides biosynthesis from CTP in an organism or community that the file does not name
Subsystem of filtered-Reactions.tbl (DriesClose/Validation-PaRMMoSaHN), a genome-scale metabolic model of an organism or community that the file does not name. It holds 12 reactions and 1 gene.

1. ATP:2'-deoxy-5-hydroxymethylcytidine-5'-diphosphate phosphotransferase, EC 2.7.4.6
   ATP + 2'-Deoxy-5-hydroxymethylcytidine-5'-diphosphate <-> ADP + 2'-Deoxy-5-hydroxymethylcytidine-5'-triphosphate  (cytosol)
   Genes: KMAKEL_14685

2. ATP:UDP phosphotransferase, EC 2.7.4.6
   ATP + UDP <-> ADP + UTP  (cytosol)
   Genes: KMAKEL_14685

3. ATP:GDP phosphotransferase, EC 2.7.4.6
   ATP + GDP <-> ADP + GTP  (cytosol)
   Genes: KMAKEL_14685

4. ATP:nucleoside-diphosphate phosphotransferase, EC 2.7.4.6
   ATP + NDP <-> ADP + NTP  (cytosol)
   Genes: KMAKEL_14685

5. ATP:CDP phosphotransferase, EC 2.7.4.6
   ATP + CDP <-> ADP + CTP  (cytosol)
   Genes: KMAKEL_14685

6. ATP:IDP phosphotransferase, EC 2.7.4.6
   ATP + IDP <-> ADP + ITP  (cytosol)
   Genes: KMAKEL_14685

7. ATP:dADP phosphotransferase, EC 2.7.4.6
   ATP + dADP <-> ADP + dATP  (cytosol)
   Genes: KMAKEL_14685

8. ATP:dGDP phosphotransferase, EC 2.7.4.6
   ATP + dGDP <-> ADP + dGTP  (cytosol)
   Genes: KMAKEL_14685

9. ATP:dTDP phosphotransferase, EC 2.7.4.6
   ATP + dTDP <-> ADP + TTP  (cytosol)
   Genes: KMAKEL_14685

10. ATP:dCDP phosphotransferase, EC 2.7.4.6
   ATP + dCDP <-> ADP + dCTP  (cytosol)
   Genes: KMAKEL_14685

11. ATP:dUDP phosphotransferase, EC 2.7.4.6
   ATP + dUDP <-> ADP + dUTP  (cytosol)
   Genes: KMAKEL_14685

12. ATP:dIDP phosphotransferase, EC 2.7.4.6
   ATP + dIDP <-> ADP + dITP  (cytosol)
   Genes: KMAKEL_14685